One subsystem of AGORA2 Escherichia coli O104 H4 str 11 4623, a genome-scale metabolic model of Escherichia coli O104 H4 str 11 4623, version 2.01: 3 reactions and 9 genes.

1. Superoxide Dismutase, EC 1.15.1.1
   2 H+ + 2 superoxide => Hydrogen peroxide + O2  (cytosol)
   Genes: EUJG_RS08755 or (EUJG_RS21275 or WP_000007283.1) or EUJG_RS21325 or WP_001297064.1 or WP_001296937.1

2. hydrogen peroxide reductase (thioredoxin), EC 1.11.1.7
   Hydrogen peroxide + Reduced thioredoxin => 2 H2O + Oxidized thioredoxin  (cytosol)
   Genes: EUJG_RS09415

3. Hydrogen-Peroxide:Hydrogen-Peroxide Oxidoreductase Ec:1.11.1.6
   2 Hydrogen peroxide => 2 H2O + O2  (cytosol)
   Genes: (EUJG_RS08585 or EUJG_RS20650) or (EUJG_RS20650 or EUJG_RS08585)

Subsystem: ROS detoxification